Propanoate metabolism in Centipeda flueggei ATCC 43531
Subsystem of 638302.3 (emmamglass/ProbioticsAndWomensHealth), a genome-scale metabolic model of Centipeda flueggei ATCC 43531. It holds 4 reactions and 4 genes.
The model file names no subsystems; reactions are grouped by the subsystem or pathway that their identifiers have in BiGG, VMH, KEGG or MetaCyc, so a group may be only a fragment of its pathway.
The model names genes by KEGG entries, such as achr:C2U31_11105. These are probably homologs, not this organism's own genes.

1. ATP:propanoate phosphotransferase, EC 2.7.2.1, 2.7.2.15
   Propionate + ATP <=> Propionyl phosphate + ADP  (cytosol)
   Genes: achr:C2U31_11105

2. 2-Hydroxybutyrate:NAD+ oxidoreductase, EC 1.1.1.27
   2-Hydroxybutyrate + NAD <=> NADH + H+ + 2-Oxobutyrate  (cytosol)
   Genes: sele:ADJ74_05115

3. 2-Oxobutanoate formate lyase, EC 2.3.1.-, 2.3.1.54
   CoA + 2-Oxobutyrate <=> Formate + Propionyl-CoA  (cytosol)
   Genes: sele:ADJ74_02825

4. Malonyl-Coa:Pyruvate Carboxytransferase, EC 2.1.3.1
   Pyruvate + Malonyl-CoA <=> Acetyl-CoA + Oxaloacetate  (cytosol)
   Genes: sri:SELR_10340